Cardiolipin Biosynthesis CL(10:0/15:0/20:1(11Z)/27:0) (SMP0004071, PW004869)

Organism: Saccharomyces cerevisiae
Category: Metabolite Pathway / Metabolic

Description:
The biosynthesis of cardiolipin (CL) begins in the endoplasmic reticulum. Glycerone phosphate interacts with an NADPH resulting in the release of NADP and glycerol 3-phosphate. Glycerol 3-phosphate reacts with glycerol-3-phosphate O-acyltransferase resulting in the release of 1-acyl-sn-glycerol 3-phosphate (lysophosphatidic acid or LysoPA). The resulting compound reacts with an acyl-CoA via lysophosphatidate acyltransferase, resulting in the release of a phosphatidic acid (PA or 1,2-diacyl-sn-glycerol 3-phosphate). Phosphatidic acid is transported to the mitochondrial outer membrane. Once in, it gets transported into the mitochondrial inner membrane. The phosphatidic acid reacts with cytidine triphosphate through a phosphatidate cytidyltransferase resulting in the release of a CDP-diacylglycerol (CDP-DG). The resulting compound reacts with a glycerol 3-phosphate through a CDP-diacylglycerol-glycerol-3-phosphate 3-phosphatidyltransferase resulting in the release of cytidine monophosphate and phosphatidylglycerophosphate (PGP). PGP reacts with phosphatidylglycerophosphatase GEP4 resulting in the release of phosphatidylglycerol (PG). PG reacts with a CDP-DG through a cardiolipin synthase resulting in the release of CL and cytidine monophosphate. Cardiolipin remodelling begins with the removal of an acyl chain to form 1-monolysocardiolipin (1-MLCL) via the lipase Cld1p. This is followed by the enzyme Taz1p transferring an acyl chain from a phospholipid (e.g. phosphatidylcholine) to reform cardiolipin.

Reactions and transport:
1. Hydrogen Ion + Glycerone phosphate + NADPH => NADP + Glycerol 3-phosphate
2. (2E)-Hexadecenoyl-CoA + Glycerol 3-phosphate => Coenzyme A + 1-palmitoylglycerol 3-phosphate; enzyme: Glycerol-3-phosphate O-acyltransferase (GPT2, SCT1)
3. Palmityl-CoA + 1-palmitoylglycerol 3-phosphate => Coenzyme A + PA(10:0/15:0); enzyme: oleoyl-CoA: lysophosphatidate acyltransferase (LOA1, ALE1, TGL4, SLC1, TGL5)
4. Transport: PA(10:0/15:0) [Endoplasmic Reticulum] => PA(10:0/15:0) [Mitochondrial Outer Membrane]; transporter: ERMES COMPLEX (MMM1, MDM12, MDM10, MDM34)
5. Transport: PA(10:0/15:0) [Mitochondrial Outer Membrane] => PA(10:0/15:0) [Inner Membrane]; transporter: Ups1/Mdm35p heterodimer (UPS1, MDM35)
6. PA(10:0/15:0) + Cytidine triphosphate + Hydrogen Ion => CDP-DG(10:0/15:0) + Pyrophosphate; enzyme: Phosphatidate cytidylyltransferase (CDS1, TAM41); EC 2.7.7.41
7. CDP-DG(10:0/15:0) + Glycerol 3-phosphate => Cytidine monophosphate + PGP(16:0/16:0) + Hydrogen Ion; enzyme: CDP-diacylglycerol--glycerol-3-phosphate 3-phosphatidyltransferase (PGS1); EC 2.7.8.5
8. Water + PGP(16:0/16:0) => PG(16:0/16:0) + Phosphate; enzyme: Phosphatidylglycerophosphatase GEP4, mitochondrial (GEP4); EC 3.1.3.27
9. PG(16:0/16:0) + CDP-DG(20:1(11Z)/27:0) => Cytidine monophosphate + Hydrogen Ion + CL(10:0/15:0/20:1(11Z)/27:0); enzyme: Cardiolipin synthase (CMP-forming) (CRD1); EC 2.7.8.41
10. CL(10:0/15:0/20:1(11Z)/27:0) => CL(10:0/15:0/20:1(11Z)/27:0) (the change is not specified)
11. CL(10:0/15:0/20:1(11Z)/27:0) => 1-MLCL(0:0/16:0/16:0/16:0); enzyme: lipase Cldp1 (CENPK1137D_3078)
12. 1-MLCL(0:0/16:0/16:0/16:0) => 2-MLCL(10:0/15:0/20:1(11Z)/0:0)
13. 2-MLCL(10:0/15:0/20:1(11Z)/0:0) => 2-MLCL(10:0/15:0/20:1(11Z)/0:0) (the change is not specified)
14. 2-MLCL(10:0/15:0/20:1(11Z)/0:0) => CL(10:0/15:0/20:1(11Z)/27:0); enzyme: transacylase Taz1p (CENPK1137D_1833)

Proteins:
Glycerol-3-phosphate O-acyltransferase 2 (GPT2, P36148); Glycerol-3-phosphate O-acyltransferase 1 (SCT1, P32784); acyl-CoA:lyso-phospholipid acyltransferase (ALE1, Q08548); Probable 1-acyl-sn-glycerol-3-phosphate acyltransferase (SLC1, P33333); Lipase 4 (TGL4, P36165); Lysophosphatidic acid:oleoyl-CoA acyltransferase 1 (LOA1, Q06508); Lipase 5 (TGL5, Q12043); CDP-diacylglycerol--glycerol-3-phosphate 3-phosphatidyltransferase (PGS1, P25578); Phosphatidate cytidylyltransferase, mitochondrial (TAM41, P53230); Phosphatidylglycerophosphatase GEP4, mitochondrial (GEP4, P38812); Protein UPS1, mitochondrial (UPS1, Q05776); Mitochondrial distribution and morphology protein 34 (MDM34, P53083); Phosphatidate cytidylyltransferase (CDS1, P38221); Mitochondrial distribution and morphology protein 35 (MDM35, O60200); Maintenance of mitochondrial morphology protein 1 (MMM1, P41800); Mitochondrial distribution and morphology protein 10 (MDM10, P18409); Mitochondrial distribution and morphology protein 12 (MDM12, Q92328); Cardiolipin synthase (CMP-forming) (CRD1, Q07560); lipase Cldp1 (CENPK1137D_3078, N1P9W4); transacylase Taz1p (CENPK1137D_1833, N1NWI7)

Metabolites:
(2E)-Hexadecenoyl-CoA; 1-MLCL(0:0/16:0/16:0/16:0); 1-palmitoylglycerol 3-phosphate; 2-MLCL(10:0/15:0/20:1(11Z)/0:0); CDP-DG(10:0/15:0); CDP-DG(20:1(11Z)/27:0); CL(10:0/15:0/20:1(11Z)/27:0); Coenzyme A; Cytidine monophosphate; Cytidine triphosphate; Glycerol 3-phosphate; Glycerone phosphate; Hydrogen Ion; NADP; NADPH; PA(10:0/15:0); PG(16:0/16:0); PGP(16:0/16:0); Palmityl-CoA; Phosphate; Pyrophosphate; Water

References:
PMID 8196651, PMID 7961476, PMID 15210723, PMID 7476212, PMID 8789261, PMID 9169874, PMID 11544256, PMID 8196765, PMID 24374639, PMID 7608137, PMID 1332308, PMID 8972579, PMID 8203164